Cardiolipin Biosynthesis CL(10:0/14:1(11Z)/16:0/30:0) (SMP0003541, PW004339)

Organism: Saccharomyces cerevisiae
Category: Metabolite Pathway / Metabolic

Reactions and transport:
1. Hydrogen Ion + Glycerone phosphate + NADPH => NADP + Glycerol 3-phosphate
2. (2E)-Hexadecenoyl-CoA + Glycerol 3-phosphate => Coenzyme A + 1-palmitoylglycerol 3-phosphate; enzyme: Glycerol-3-phosphate O-acyltransferase (GPT2, SCT1)
3. Palmityl-CoA + 1-palmitoylglycerol 3-phosphate => Coenzyme A + PA(10:0/14:1(11Z)); enzyme: oleoyl-CoA: lysophosphatidate acyltransferase (LOA1, ALE1, TGL4, SLC1, TGL5)
4. Transport: PA(10:0/14:1(11Z)) [Endoplasmic Reticulum] => PA(10:0/14:1(11Z)) [Mitochondrial Outer Membrane]; transporter: ERMES COMPLEX (MMM1, MDM12, MDM10, MDM34)
5. Transport: PA(10:0/14:1(11Z)) [Mitochondrial Outer Membrane] => PA(10:0/14:1(11Z)) [Inner Membrane]; transporter: Ups1/Mdm35p heterodimer (UPS1, MDM35)
6. Cytidine triphosphate + Hydrogen Ion + PA(10:0/14:1(11Z)) => CDP-DG(10:0/14:1(11Z)) + Pyrophosphate; enzyme: Phosphatidate cytidylyltransferase (CDS1, TAM41); EC 2.7.7.41
7. CDP-DG(10:0/14:1(11Z)) + Glycerol 3-phosphate => Cytidine monophosphate + PGP(16:0/16:0) + Hydrogen Ion; enzyme: CDP-diacylglycerol--glycerol-3-phosphate 3-phosphatidyltransferase (PGS1); EC 2.7.8.5
8. Water + PGP(16:0/16:0) => PG(16:0/16:0) + Phosphate; enzyme: Phosphatidylglycerophosphatase GEP4, mitochondrial (GEP4); EC 3.1.3.27
9. CDP-DG(16:0/30:0) + PG(16:0/16:0) => Cytidine monophosphate + Hydrogen Ion + CL(10:0/14:1(11Z)/16:0/30:0); enzyme: Cardiolipin synthase (CMP-forming) (CRD1); EC 2.7.8.41
10. CL(10:0/14:1(11Z)/16:0/30:0) => CL(10:0/14:1(11Z)/16:0/30:0) (the change is not specified)
11. CL(10:0/14:1(11Z)/16:0/30:0) => 1-MLCL(0:0/16:0/16:0/16:0); enzyme: lipase Cldp1 (CENPK1137D_3078)
12. 1-MLCL(0:0/16:0/16:0/16:0) => 2-MLCL(16:0/16:0/16:0/0:0)
13. 2-MLCL(16:0/16:0/16:0/0:0) => 2-MLCL(16:0/16:0/16:0/0:0) (the change is not specified)
14. 2-MLCL(16:0/16:0/16:0/0:0) => CL(10:0/14:1(11Z)/16:0/30:0); enzyme: transacylase Taz1p (CENPK1137D_1833)

Proteins:
Glycerol-3-phosphate O-acyltransferase 2 (GPT2, P36148); Glycerol-3-phosphate O-acyltransferase 1 (SCT1, P32784); acyl-CoA:lyso-phospholipid acyltransferase (ALE1, Q08548); Probable 1-acyl-sn-glycerol-3-phosphate acyltransferase (SLC1, P33333); Lipase 4 (TGL4, P36165); Lysophosphatidic acid:oleoyl-CoA acyltransferase 1 (LOA1, Q06508); Lipase 5 (TGL5, Q12043); CDP-diacylglycerol--glycerol-3-phosphate 3-phosphatidyltransferase (PGS1, P25578); Phosphatidate cytidylyltransferase, mitochondrial (TAM41, P53230); Phosphatidylglycerophosphatase GEP4, mitochondrial (GEP4, P38812); Protein UPS1, mitochondrial (UPS1, Q05776); Mitochondrial distribution and morphology protein 34 (MDM34, P53083); Phosphatidate cytidylyltransferase (CDS1, P38221); Mitochondrial distribution and morphology protein 35 (MDM35, O60200); Maintenance of mitochondrial morphology protein 1 (MMM1, P41800); Mitochondrial distribution and morphology protein 10 (MDM10, P18409); Mitochondrial distribution and morphology protein 12 (MDM12, Q92328); Cardiolipin synthase (CMP-forming) (CRD1, Q07560); lipase Cldp1 (CENPK1137D_3078, N1P9W4); transacylase Taz1p (CENPK1137D_1833, N1NWI7)

Metabolites:
(2E)-Hexadecenoyl-CoA; 1-MLCL(0:0/16:0/16:0/16:0); 1-palmitoylglycerol 3-phosphate; 2-MLCL(16:0/16:0/16:0/0:0); CDP-DG(10:0/14:1(11Z)); CDP-DG(16:0/30:0); CL(10:0/14:1(11Z)/16:0/30:0); Coenzyme A; Cytidine monophosphate; Cytidine triphosphate; Glycerol 3-phosphate; Glycerone phosphate; Hydrogen Ion; NADP; NADPH; PA(10:0/14:1(11Z)); PG(16:0/16:0); PGP(16:0/16:0); Palmityl-CoA; Phosphate; Pyrophosphate; Water

Summary:
The biosynthesis of cardiolipin (CL) begins in the endoplasmic reticulum. Glycerone phosphate interacts with an NADPH resulting in the release of NADP and glycerol 3-phosphate. Glycerol 3-phosphate reacts with glycerol-3-phosphate O-acyltransferase resulting in the release of 1-acyl-sn-glycerol 3-phosphate (lysophosphatidic acid or LysoPA). The resulting compound reacts with an acyl-CoA via lysophosphatidate acyltransferase, resulting in the release of a phosphatidic acid (PA or 1,2-diacyl-sn-glycerol 3-phosphate). Phosphatidic acid is transported to the mitochondrial outer membrane. Once in, it gets transported into the mitochondrial inner membrane. The phosphatidic acid reacts with cytidine triphosphate through a phosphatidate cytidyltransferase resulting in the release of a CDP-diacylglycerol (CDP-DG). The resulting compound reacts with a glycerol 3-phosphate through a CDP-diacylglycerol-glycerol-3-phosphate 3-phosphatidyltransferase resulting in the release of cytidine monophosphate and phosphatidylglycerophosphate (PGP). PGP reacts with phosphatidylglycerophosphatase GEP4 resulting in the release of phosphatidylglycerol (PG). PG reacts with a CDP-DG through a cardiolipin synthase resulting in the release of CL and cytidine monophosphate. Cardiolipin remodelling begins with the removal of an acyl chain to form 1-monolysocardiolipin (1-MLCL) via the lipase Cld1p. This is followed by the enzyme Taz1p transferring an acyl chain from a phospholipid (e.g. phosphatidylcholine) to reform cardiolipin.

References:
PMID 8196651, PMID 7961476, PMID 15210723, PMID 7476212, PMID 8789261, PMID 9169874, PMID 11544256, PMID 8196765, PMID 24374639, PMID 7608137, PMID 1332308, PMID 8972579, PMID 8203164